A KEGG organism pathway
Organism: Roseobacter litoralis (Prokaryotes > Bacteria > Alphaproteobacteria > Roseobacter) (part 8 of 9)
The steps and any description are KEGG's general ones. This genome's genes are matched to them by orthology.

[Further reactions]
  Nicotinate <=> Nicotinamide. Nicotinamide + H2O <=> Nicotinate + Ammonia (R01268, EC 3.5.1.19). Catalysed by nicotinamidase/pyrazinamidase: pncA (RLO149_c037110).
  Nicotinate D-ribonucleotide <=> Deamino-NAD+. Deamino-NAD+ + H2O <=> AMP + Nicotinate D-ribonucleotide (R03004, EC 3.6.1.22, 3.6.1.9). Catalysed by NAD+ diphosphatase: RLO149_c035230; nucleoside triphosphate diphosphatase: mazG.
  Nicotinate D-ribonucleotide <=> Nicotinate D-ribonucleoside. Nicotinate D-ribonucleotide + H2O <=> Nicotinate D-ribonucleoside + Orthophosphate (R03346, EC 3.1.3.5). Catalysed by 5'/3'-nucleotidase: surE1, surE2; 5'-nucleotidase / UDP-sugar diphosphatase: RLO149_c004790.
  Nicotinate D-ribonucleoside <=> Nicotinate. Nicotinate D-ribonucleoside + Orthophosphate <=> Nicotinate + alpha-D-Ribose 1-phosphate + H+ (R02295, EC 2.4.2.1). Catalysed by purine-nucleoside phosphorylase: deoD.
  NAD+ <=> NADP+. ATP + NAD+ <=> ADP + NADP+ (R00104, EC 2.7.1.23). Catalysed by NAD+ kinase: RLO149_c004480.
  NAD+ <=> Nicotinamide. NAD+ + Histone N6-acetyl-L-lysine + H2O <=> Nicotinamide + Histone-L-lysine + O-Acetyl-ADP-ribose + H+ (R10633, EC 2.3.1.286). Catalysed by NAD-dependent protein deacetylase/lipoamidase: npdA (RLO149_c030290).
  NAD+ <=> Nicotinamide. NAD+ + Protein N6-acetyl-L-lysine + H2O <=> Nicotinamide + Protein lysine + O-Acetyl-ADP-ribose + H+ (R10634, EC 2.3.1.286). Catalysed by NAD-dependent protein deacetylase/lipoamidase: npdA.
  NAD+ <=> NADP+. NADPH + NAD+ + H+ <=> NADP+ + NADH + H+ (R13176, EC 7.1.1.1). Catalysed by proton-translocating NAD(P)+ transhydrogenase subunit alpha: pntA (RLO149_c025370); proton-translocating NAD(P)+ transhydrogenase subunit beta: pntB (RLO149_c025360).
  dGDP <=> dGTP. dGTP + Pyruvate <=> dGDP + Phosphoenolpyruvate (R01858, EC 2.7.1.40). Catalysed by pyruvate kinase: pykF.
  dGDP <=> dGMP. ATP + dGMP <=> ADP + dGDP (R02090, EC 2.7.4.8). Catalysed by guanylate kinase: gmk.
  dCDP <=> dCMP. ATP + dCMP <=> ADP + dCDP (R01665, EC 2.7.4.25). Catalysed by CMP/dCMP kinase: cmk.
  Links Enzyme N6-(lipoyl)lysine + 4-Methyl-2-oxopentanoate and [Dihydrolipoyllysine-residue (2-methylpropanoyl)transferase] S-(3-methylbutanoyl)dihydrolipoyllysine. 4-Methyl-2-oxopentanoate + Enzyme N6-(lipoyl)lysine <=> [Dihydrolipoyllysine-residue (2-methylpropanoyl)transferase] S-(3-methylbutanoyl)dihydrolipoyllysine + CO2 (R01702, EC 1.2.4.4). Catalysed by 2-oxoisovalerate dehydrogenase E1 component: RLO149_c015130.
  2-(alpha-D-Mannosyl)-3-phosphoglycerate <=> 2-O-(alpha-D-Mannosyl)-D-glycerate. 2-(alpha-D-Mannosyl)-3-phosphoglycerate + H2O <=> 2-O-(alpha-D-Mannosyl)-D-glycerate + Orthophosphate (R05790, EC 3.1.3.70). Catalysed by mannosyl-3-phosphoglycerate phosphatase: RLO149_c007170.
  L-Alanine <=> Pyruvate. L-Alanine + NAD+ + H2O <=> Pyruvate + Ammonia + NADH + H+ (R00396, EC 1.4.1.1). Catalysed by alanine dehydrogenase: ald (RLO149_c002380).
  L-Alanine <=> D-Alanine (R00401, EC 5.1.1.1). Catalysed by alanine racemase: alr (RLO149_c024600).
  Formate <=> CO2. Formate + NAD+ <=> H+ + CO2 + NADH (R00519, EC 1.17.1.9). Catalysed by formate dehydrogenase major subunit: fdhA (RLO149_c015390), fdh (RLO149_c038420); formate dehydrogenase iron-sulfur subunit: fdhB (RLO149_c015400); formate dehydrogenase subunit gamma: RLO149_c015410; formate dehydrogenase beta subunit: nuoEF (RLO149_c010280).
  4-Guanidinobutanamide <=> 4-Guanidinobutanoate. 4-Guanidinobutanamide + H2O <=> 4-Guanidinobutanoate + Ammonia (R03180, EC 3.5.1.4). Catalysed by amidase: amiE, RLO149_c028510.
  4-Guanidinobutanoate <=> 4-Aminobutanoate. 4-Guanidinobutanoate + H2O <=> 4-Aminobutanoate + Urea (R01990, EC 3.5.3.7). Catalysed by guanidinobutyrase: speB2 (RLO149_c023590).
  5-Guanidino-2-oxopentanoate <=> 4-Guanidinobutanal. 5-Guanidino-2-oxopentanoate <=> 4-Guanidinobutanal + CO2 (R03178, EC 4.1.1.75). Catalysed by 5-guanidino-2-oxopentanoate decarboxylase: RLO149_c010380.
  D-Arginine <=> 5-Guanidino-2-oxopentanoate. D-Arginine + 2-Oxo acid <=> 5-Guanidino-2-oxopentanoate + D-Amino acid (R02924, EC 2.6.1.21). Catalysed by D-alanine transaminase: dat.
  L-Arginine <=> 5-Guanidino-2-oxopentanoate. L-Arginine + Pyruvate <=> 5-Guanidino-2-oxopentanoate + L-Alanine (R08197, EC 2.6.1.84). Catalysed by arginine:pyruvate transaminase: aspC (RLO149_c024100).
  L-Arginine <=> Octopine. Octopine + H2O + Acceptor <=> L-Arginine + Pyruvate + Reduced acceptor (R12707). Catalysed by octopine oxidase subunit A: ooxA (RLO149_c033690); octopine oxidase subunit B: ooxB (RLO149_c033670).
  Indole <=> L-Tryptophan. L-Serine + Indole <=> L-Tryptophan + H2O (R00674, EC 4.2.1.20). Catalysed by tryptophan synthase alpha chain: trpA; tryptophan synthase beta chain: trpB.
  Pyridoxal phosphate <=> Pyridoxamine phosphate. Pyridoxamine phosphate + H2O + Oxygen <=> Pyridoxal phosphate + Ammonia + Hydrogen peroxide (R00277, EC 1.4.3.5). Catalysed by pyridoxamine 5'-phosphate oxidase: pdxH.
  D-Gluconic acid <=> D-Glucono-1,5-lactone. D-Glucono-1,5-lactone + H2O <=> D-Gluconic acid (R01519, EC 3.1.1.17). Catalysed by gluconolactonase: RLO149_c007140, RLO149_c037910.
  O-Phospho-L-serine <=> L-Cysteine. O-Phospho-L-serine + Hydrogen sulfide <=> L-Cysteine + Orthophosphate (R07274, EC 2.5.1.47). Catalysed by cysteine synthase: RLO149_c007760, cysK, RLO149_c022260.
  Thiamine <=> 5-(2-Hydroxyethyl)-4-methylthiazole + 4-Amino-5-hydroxymethyl-2-methylpyrimidine. Thiamine + H2O <=> 4-Amino-5-hydroxymethyl-2-methylpyrimidine + 5-(2-Hydroxyethyl)-4-methylthiazole + H+ (R02133, EC 3.5.99.2). Catalysed by thiaminase (transcriptional activator TenA): thi4 (RLO149_c039610), RLO149_c039630.
  4-Amino-5-aminomethyl-2-methylpyrimidine <=> 4-Amino-5-hydroxymethyl-2-methylpyrimidine. 4-Amino-5-aminomethyl-2-methylpyrimidine + H2O <=> 4-Amino-5-hydroxymethyl-2-methylpyrimidine + Ammonia (R09993, EC 3.5.99.2). Catalysed by thiaminase (transcriptional activator TenA): thi4, RLO149_c039630.
  Tryptamine <=> Indole-3-acetaldehyde. Tryptamine + H2O + Oxygen <=> Indole-3-acetaldehyde + Ammonia + Hydrogen peroxide (R02173, EC 1.4.3.4). Catalysed by monoamine oxidase: RLO149_c016630, RLO149_c040730.
  Thymine <=> Thymidine. Thymidine + Orthophosphate <=> Thymine + 2-Deoxy-D-ribose 1-phosphate (R01570, EC 2.4.2.4). Catalysed by thymidine phosphorylase: deoA (RLO149_c004580), RLO149_c031700.
  Thymidine <=> dTMP. ATP + Thymidine <=> ADP + dTMP (R01567, EC 2.7.1.21). Catalysed by thymidine kinase: tdk (RLO149_c026970).
  dTTP <=> dTMP. dTTP + H2O <=> dTMP + Diphosphate (R11323, EC 3.6.1.9, 3.6.1.-). Catalysed by nucleoside triphosphate diphosphatase: mazG; nucleoside triphosphate pyrophosphatase: RLO149_c030260, RLO149_c041650.
  Thymidine <=> dTMP. dTMP + H2O <=> Thymidine + Orthophosphate (R01569, EC 3.1.3.5, 3.1.3.89). Catalysed by 5'/3'-nucleotidase: surE1, surE2; 5'-nucleotidase: RLO149_c041410; 5'-nucleotidase / UDP-sugar diphosphatase: RLO149_c004790.
  3-Hydroxypimeloyl-CoA <=> 3-Oxopimeloyl-CoA. 3-Hydroxypimeloyl-CoA + NAD+ <=> 3-Oxopimeloyl-CoA + NADH + H+ (R05305, EC 1.1.1.35). Catalysed by 3-hydroxyacyl-CoA dehydrogenase / enoyl-CoA hydratase / 3-hydroxybutyryl-CoA epimerase: fadJ.
  Biotin <=> Biotinyl-5'-AMP. ATP + Biotin <=> Diphosphate + Biotinyl-5'-AMP (R01074, EC 6.3.4.15). Catalysed by BirA family transcriptional regulator, biotin operon repressor / biotin---[acetyl-CoA-carboxylase] ligase: birA (RLO149_c024860).
  Biotinyl-5'-AMP <=> Holo-[carboxylase]. Biotinyl-5'-AMP + Apo-[carboxylase] <=> AMP + Holo-[carboxylase] (R05145, EC 6.3.4.15). Catalysed by BirA family transcriptional regulator, biotin operon repressor / biotin---[acetyl-CoA-carboxylase] ligase: birA.
  (S)-Allantoin <=> (R)(-)-Allantoin (R03925, EC 5.1.99.3). Catalysed by allantoin racemase: RLO149_c016990, hyuE (RLO149_c026550).
  (S)-Ureidoglycine <=> (S)-Ureidoglycolate. (S)-Ureidoglycine + H2O <=> (S)-Ureidoglycolate + Ammonia (R05554, EC 3.5.3.26). Catalysed by (S)-ureidoglycine aminohydrolase: RLO149_c003220.
  (S)-Ureidoglycolate <=> Urea. (S)-Ureidoglycolate <=> Glyoxylate + Urea (R00776, EC 4.3.2.3). Catalysed by ureidoglycolate lyase: allA (RLO149_c003240).
  Urea-1-carboxylate <=> CO2. Urea-1-carboxylate + H2O <=> 2 CO2 + 2 Ammonia (R00005, EC 3.5.1.54). Catalysed by allophanate hydrolase: atzF (RLO149_c040170).
  Urea <=> HCO3-. Urea + 2 H2O <=> HCO3- + 2 Ammonia (R13420, EC 3.5.1.5). Catalysed by urease subunit alpha: ureC1 (RLO149_c006440), ureC2 (RLO149_c028340); urease subunit beta: ureB (RLO149_c006470); urease subunit gamma: ureA (RLO149_c006480); urease subunit gamma/beta: ureAB (RLO149_c028330).
  HCO3- <=> CO2. HCO3- + H+ <=> CO2 + H2O (R10092, EC 4.2.1.1). Catalysed by carbonic anhydrase: cynT (RLO149_c042740).
  Maltose <=> D-Glucose. Maltose + H2O <=> 2 D-Glucose (R00028, EC 3.2.1.20). Catalysed by alpha-glucosidase: aglA.
  Maltose <=> D-Glucose. Amylose + n D-Glucose <=> n Maltose (R05196, EC 2.4.1.25). Catalysed by 4-alpha-glucanotransferase: malQ.
  S-Adenosyl-L-homocysteine <=> S-Inosyl-L-homocysteine. S-Adenosyl-L-homocysteine + H2O <=> S-Inosyl-L-homocysteine + Ammonia (R00193, EC 3.5.4.28). Catalysed by 5-methylthioadenosine/S-adenosylhomocysteine deaminase: RLO149_c017170, RLO149_c032850.
  4a-Hydroxytetrahydrobiopterin <=> Dihydrobiopterin. 4a-Hydroxytetrahydrobiopterin <=> Dihydrobiopterin + H2O (R04734, EC 4.2.1.96). Catalysed by 4a-hydroxytetrahydrobiopterin dehydratase: RLO149_c001570.
  Tetrahydrobiopterin <=> 7,8-Dihydrobiopterin. Tetrahydrobiopterin + NADP+ <=> 7,8-Dihydrobiopterin + NADPH + H+ (R11765, EC 1.5.1.3). Catalysed by dihydrofolate reductase: RLO149_c009710.
  L-Ornithine <=> L-Proline. L-Ornithine <=> L-Proline + Ammonia (R00671, EC 4.3.1.12). Catalysed by ornithine cyclodeaminase: arcB (RLO149_c033720).
  Naringenin <=> Naringenin 7-O-beta-D-glucoside. Naringenin 7-O-beta-D-glucoside + H2O <=> Naringenin + beta-D-Glucose (R13081, EC 3.2.1.21). Catalysed by beta-glucosidase: bglA.
  Tyramine <=> 4-Hydroxyphenylacetaldehyde. Tyramine + H2O + Oxygen <=> 4-Hydroxyphenylacetaldehyde + Ammonia + Hydrogen peroxide (R02382, EC 1.4.3.4). Catalysed by monoamine oxidase: RLO149_c016630, RLO149_c040730.
  1-Hydroxy-1,2-dihydrolycopene <=> 3,4-Dihydroanhydrorhodovibrin. 1-Hydroxy-1,2-dihydrolycopene + S-Adenosyl-L-methionine <=> 3,4-Dihydroanhydrorhodovibrin + S-Adenosyl-L-homocysteine (R07527, EC 2.1.1.210). Catalysed by demethylspheroidene O-methyltransferase: crtF.
  3,4-Dihydroanhydrorhodovibrin <=> 3',4'-Dihydrorhodovibrin. 3,4-Dihydroanhydrorhodovibrin + H2O <=> 3',4'-Dihydrorhodovibrin (R07528, EC 4.2.1.131). Catalysed by carotenoid 1,2-hydratase: crtC.
  3',4'-Dihydrorhodovibrin <=> 3,4,3',4'-Tetrahydrospirilloxanthin. 3',4'-Dihydrorhodovibrin + S-Adenosyl-L-methionine <=> 3,4,3',4'-Tetrahydrospirilloxanthin + S-Adenosyl-L-homocysteine (R07529, EC 2.1.1.210). Catalysed by demethylspheroidene O-methyltransferase: crtF.
  Spirilloxanthin <=> 2-Ketospirilloxanthin. Spirilloxanthin + 2 Oxygen + 4 Reduced ferredoxin + 4 H+ <=> 2-Ketospirilloxanthin + 3 H2O + 4 Oxidized ferredoxin (R07525, EC 1.14.15.9). Catalysed by spheroidene monooxygenase: crtA.
  2-Ketospirilloxanthin <=> 2,2'-Diketospirilloxanthin. 2-Ketospirilloxanthin + 2 Oxygen + 4 Reduced ferredoxin + 4 H+ <=> 2,2'-Diketospirilloxanthin + 3 H2O + 4 Oxidized ferredoxin (R07526, EC 1.14.15.9). Catalysed by spheroidene monooxygenase: crtA.
  (2R)-3-Sulfolactate <=> 3-Sulfopyruvate. (2R)-3-Sulfolactate + NADP+ <=> 3-Sulfopyruvate + NADPH + H+ (R07137, EC 1.1.1.338). Catalysed by (2R)-3-sulfolactate dehydrogenase (NADP+): RLO149_c011950.
  (S)-4-Hydroxymandelonitrile <=> Dhurrin. Dhurrin + H2O <=> (S)-4-Hydroxymandelonitrile + beta-D-Glucose (R10035, EC 3.2.1.21). Catalysed by beta-glucosidase: bglA.
  Reduced FMN <=> Dimethylbenzimidazole. Reduced FMN + Oxygen <=> Dimethylbenzimidazole + D-Erythrose 4-phosphate + H2O (R09083, EC 1.13.11.79). Catalysed by 5,6-dimethylbenzimidazole synthase: bluB (RLO149_c006290).
  S-(Hydroxymethyl)glutathione <=> S-Formylglutathione. S-(Hydroxymethyl)glutathione + NAD+ <=> S-Formylglutathione + NADH + H+ (R06983, EC 1.1.1.284). Catalysed by S-(hydroxymethyl)glutathione dehydrogenase / alcohol dehydrogenase: RLO149_c004970, flhA1, flhA2.
  S-Formylglutathione <=> Formate. S-Formylglutathione + H2O <=> Formate + Glutathione (R00527, EC 3.1.2.12). Catalysed by S-formylglutathione hydrolase: fghA1 (RLO149_c037720), fghA2 (RLO149_c042650).
  Methylamine <=> N-Methyl-L-glutamate. Methylamine + L-Glutamate <=> Ammonia + N-Methyl-L-glutamate (R01586, EC 2.1.1.21). Catalysed by methylamine---glutamate N-methyltransferase subunit A: RLO149_c005850; methylamine---glutamate N-methyltransferase subunit B: RLO149_c005840; methylamine---glutamate N-methyltransferase subunit C: RLO149_c005830.
  N-Methyl-L-glutamate <=> Formaldehyde. N-Methyl-L-glutamate + Acceptor + H2O <=> L-Glutamate + Formaldehyde + Reduced acceptor (R00609, EC 1.5.99.5). Catalysed by methylglutamate dehydrogenase subunit A: soxB3 (RLO149_c006630), soxB2 (RLO149_c029310); methylglutamate dehydrogenase subunit B: soxD2 (RLO149_c006620), soxD1 (RLO149_c029300); methylglutamate dehydrogenase subunit C: soxA2 (RLO149_c006610), soxA4 (RLO149_c029290); methylglutamate dehydrogenase subunit D: soxG3 (RLO149_c006600), soxG2 (RLO149_c029280).
  Dimethylamine <=> Methylamine. Dimethylamine + H2O + Electron-transferring flavoprotein <=> Methylamine + Formaldehyde + Reduced electron-transferring flavoprotein (R01588, EC 1.5.8.1). Catalysed by dimethylamine/trimethylamine dehydrogenase: tmd (RLO149_c003340).
  Trimethylamine <=> Dimethylamine. Trimethylamine + H2O + Electron-transferring flavoprotein <=> Dimethylamine + Formaldehyde + Reduced electron-transferring flavoprotein (R02511, EC 1.5.8.2). Catalysed by dimethylamine/trimethylamine dehydrogenase: tmd.
  Trimethylamine <=> Trimethylamine N-oxide. Trimethylamine + 2 Ferricytochrome c + H2O <=> Trimethylamine N-oxide + 2 Ferrocytochrome c + 2 H+ (R02560, EC 1.7.2.3). Catalysed by trimethylamine-N-oxide reductase (cytochrome c): dorA (RLO149_c007970).
  Trimethylamine <=> Trimethylamine N-oxide. Trimethylamine + NADPH + H+ + Oxygen <=> Trimethylamine N-oxide + NADP+ + H2O (R05623, EC 1.14.13.148). Catalysed by trimethylamine monooxygenase: RLO149_c005810.
  D-Galacturonate <=> D-Galactaro-1,5-lactone. D-Galacturonate + NAD+ <=> D-Galactaro-1,5-lactone + NADH + H+ (R10841, EC 1.1.1.203). Catalysed by uronate dehydrogenase: RLO149_c012060.
  D-Galactaro-1,4-lactone <=> 5-Dehydro-4-deoxy-D-glucarate (R10847, EC 5.5.1.27). Catalysed by D-galactarolactone cycloisomerase: RLO149_c038620.
  Molybdoenzyme molybdenum cofactor <=> Guanylyl molybdenum cofactor. Molybdoenzyme molybdenum cofactor + GTP <=> Guanylyl molybdenum cofactor + Diphosphate (R11581, EC 2.7.7.77). Catalysed by molybdenum cofactor guanylyltransferase: mobA (RLO149_c027670).
  Molybdoenzyme molybdenum cofactor <=> Cytidylyl molybdenum cofactor. Molybdoenzyme molybdenum cofactor + CTP <=> Cytidylyl molybdenum cofactor + Diphosphate (R11582, EC 2.7.7.76). Catalysed by molybdenum cofactor cytidylyltransferase: RLO149_c014530, RLO149_c017510, RLO149_c018640.
  Ureidoacrylate <=> Aminoacrylate. Ureidoacrylate + H2O <=> Aminoacrylate + Carbamate (R09980, EC 3.5.1.110). Catalysed by ureidoacrylate peracid hydrolase: RLO149_c021030, RLO149_c032020.
  Dopamine <=> 3,4-Dihydroxyphenylacetaldehyde. Dopamine + H2O + Oxygen <=> 3,4-Dihydroxyphenylacetaldehyde + Ammonia + Hydrogen peroxide (R04300, EC 1.4.3.4). Catalysed by monoamine oxidase: RLO149_c016630, RLO149_c040730.
  3-Methoxytyramine <=> 3-Methoxy-4-hydroxyphenylacetaldehyde. 3-Methoxytyramine + H2O + Oxygen <=> 3-Methoxy-4-hydroxyphenylacetaldehyde + Hydrogen peroxide + Ammonia (R04890, EC 1.4.3.4). Catalysed by monoamine oxidase: RLO149_c016630, RLO149_c040730.
  5-Oxoproline <=> L-Glutamate. ATP + 5-Oxoproline + 2 H2O <=> ADP + Orthophosphate + L-Glutamate (R00251, EC 3.5.2.9). Catalysed by 5-oxoprolinase (ATP-hydrolysing) subunit A: RLO149_c000380; 5-oxoprolinase (ATP-hydrolysing) subunit C: RLO149_c000370.
  Propanoate <=> Propanoyl-CoA. ATP + Propanoate + CoA <=> AMP + Diphosphate + Propanoyl-CoA (R00925, EC 6.2.1.1, 6.2.1.17). Catalysed by acetyl-CoA synthetase: acsA1, acsA2; propionyl-CoA synthetase: prpE (RLO149_c004510).
  Propanoate <=> Propanoyl-CoA. Acetyl-CoA + Propanoate <=> Acetate + Propanoyl-CoA (R00928, EC 2.8.3.1). Catalysed by propionate CoA-transferase: pct, RLO149_c040960.
  Propanoate <=> Propanoyl phosphate. ATP + Propanoate <=> ADP + Propanoyl phosphate (R01353, EC 2.7.2.1). Catalysed by acetate kinase: ackA.
  myo-Inositol 4-phosphate <=> myo-Inositol. myo-Inositol 4-phosphate + H2O <=> myo-Inositol + Orthophosphate (R01186, EC 3.1.3.25). Catalysed by myo-inositol-1(or 4)-monophosphatase: RLO149_c013410, suhB, RLO149_c026340, RLO149_c042940.
  4-Aminobutyraldehyde <=> 4-Aminobutanoate. 4-Aminobutyraldehyde + NADP+ + H2O <=> 4-Aminobutanoate + NADPH + H+ (R01986, EC 1.2.1.3). Catalysed by aldehyde dehydrogenase (NAD+): RLO149_c038790, RLO149_c039070.
  4-Aminobutyraldehyde <=> 4-Aminobutanoate. 4-Aminobutyraldehyde + NAD+ + H2O <=> 4-Aminobutanoate + NADH + H+ (R02549, EC 1.2.1.3). Catalysed by aldehyde dehydrogenase (NAD+): RLO149_c038790, RLO149_c039070.
  Putrescine <=> 4-Aminobutyraldehyde. Putrescine + Pyruvate <=> 4-Aminobutyraldehyde + L-Alanine (R08714, EC 2.6.1.113). Catalysed by putrescine---pyruvate transaminase: RLO149_c043780.
  5-Hydroxy-N-formylkynurenine <=> 5-Hydroxykynurenine. 5-Hydroxy-N-formylkynurenine + H2O <=> 5-Hydroxykynurenine + Formate (R04911, EC 3.5.1.9). Catalysed by arylformamidase: RLO149_c001390, RLO149_c040900.
  L-Noradrenaline <=> 3,4-Dihydroxymandelaldehyde. L-Noradrenaline + H2O + Oxygen <=> 3,4-Dihydroxymandelaldehyde + Ammonia + Hydrogen peroxide (R02532, EC 1.4.3.4). Catalysed by monoamine oxidase: RLO149_c016630, RLO149_c040730.
  3,4-Dihydroxymandelaldehyde <=> L-Adrenaline. L-Adrenaline + H2O + Oxygen <=> 3,4-Dihydroxymandelaldehyde + Methylamine + Hydrogen peroxide (R02919, EC 1.4.3.4). Catalysed by monoamine oxidase: RLO149_c016630, RLO149_c040730.
  L-Metanephrine <=> 3-Methoxy-4-hydroxyphenylglycolaldehyde. L-Metanephrine + H2O + Oxygen <=> 3-Methoxy-4-hydroxyphenylglycolaldehyde + Hydrogen peroxide + Methylamine (R04894, EC 1.4.3.4). Catalysed by monoamine oxidase: RLO149_c016630, RLO149_c040730.
  3,4-Dihydroxymandelaldehyde <=> 3,4-Dihydroxyphenylethyleneglycol. 3,4-Dihydroxyphenylethyleneglycol + NAD+ <=> 3,4-Dihydroxymandelaldehyde + NADH + H+ (R04880, EC 1.1.1.1). Catalysed by S-(hydroxymethyl)glutathione dehydrogenase / alcohol dehydrogenase: RLO149_c004970, flhA1, flhA2.
  L-Normetanephrine <=> 3-Methoxy-4-hydroxyphenylglycolaldehyde. L-Normetanephrine + H2O + Oxygen <=> 3-Methoxy-4-hydroxyphenylglycolaldehyde + Ammonia + Hydrogen peroxide (R04893, EC 1.4.3.4). Catalysed by monoamine oxidase: RLO149_c016630, RLO149_c040730.
  Creatine <=> Sarcosine. Creatine + H2O <=> Sarcosine + Urea (R01566, EC 3.5.3.3). Catalysed by creatinase: RLO149_c001400.
  Creatinine <=> N-Methylhydantoin. Creatinine + H2O <=> N-Methylhydantoin + Ammonia (R02922, EC 3.5.4.21). Catalysed by cytosine/creatinine deaminase: RLO149_c034890; cytosine/creatinine deaminase: RLO149_c021010.
  N-Methylhydantoin <=> N-Carbamoylsarcosine. ATP + N-Methylhydantoin + 2 H2O <=> ADP + Orthophosphate + N-Carbamoylsarcosine (R03187, EC 3.5.2.14). Catalysed by N-methylhydantoinase A: hyuA2 (RLO149_c007550); N-methylhydantoinase B: hyuB (RLO149_c007540).
  L-Glutamate 5-semialdehyde <=> L-Glutamate. L-Glutamate 5-semialdehyde + NAD+ + H2O <=> L-Glutamate + NADH + H+ (R00245, EC 1.2.1.88). Catalysed by RHH-type transcriptional regulator, proline utilization regulon repressor / proline dehydrogenase / delta 1-pyrroline-5-carboxylate dehydrogenase: putA.
  3'-Phosphoadenylyl sulfate <=> Adenylyl sulfate. 3'-Phosphoadenylyl sulfate + H2O <=> Adenylyl sulfate + Orthophosphate (R00508, EC 3.1.3.7). Catalysed by 3'(2'), 5'-bisphosphate nucleotidase: cysQ (RLO149_c042210).
  D-Galactose <=> D-Galactono-1,4-lactone. D-Galactose + NAD+ <=> D-Galactono-1,4-lactone + NADH + H+ (R01094, EC 1.1.1.48). Catalysed by D-galactose 1-dehydrogenase: gal (RLO149_c021980); galactose dehydrogenase: RLO149_c015750.
  D-Galactose <=> D-Galactono-1,4-lactone. D-Galactose + NADP+ <=> D-Galactono-1,4-lactone + NADPH + H+ (R01097, EC 1.1.1.120, 1.1.1.48). Catalysed by D-galactose 1-dehydrogenase: gal; galactose dehydrogenase: RLO149_c015750.
  Raffinose <=> Sucrose. Raffinose + H2O <=> D-Galactose + Sucrose (R01103, EC 3.2.1.22). Catalysed by alpha-galactosidase: rafA (RLO149_c015760).
  Melibiose <=> D-Glucose. Melibiose + H2O <=> D-Galactose + D-Glucose (R01101, EC 3.2.1.22). Catalysed by alpha-galactosidase: rafA.
  D-Gal alpha 1->6D-Gal alpha 1->6D-Glucose <=> D-Galactose. D-Gal alpha 1->6D-Gal alpha 1->6D-Glucose + H2O <=> D-Galactose + Melibiose (R05549, EC 3.2.1.22). Catalysed by alpha-galactosidase: rafA.
  Raffinose <=> Stachyose. Stachyose + H2O <=> Raffinose + D-Galactose (R03634, EC 3.2.1.22). Catalysed by alpha-galactosidase: rafA.
  sn-Glycerol 3-phosphate <=> Glycerone phosphate. sn-Glycerol 3-phosphate + NAD+ <=> Glycerone phosphate + NADH + H+ (R00842, EC 1.1.1.94). Catalysed by glycerol-3-phosphate dehydrogenase (NAD(P)+): gpsA (RLO149_c041350).
  sn-Glycerol 3-phosphate <=> Glycerone phosphate. sn-Glycerol 3-phosphate + NADP+ <=> Glycerone phosphate + NADPH + H+ (R00844, EC 1.1.1.94). Catalysed by glycerol-3-phosphate dehydrogenase (NAD(P)+): gpsA.
  sn-Glycerol 3-phosphate <=> Glycerol. ATP + Glycerol <=> ADP + sn-Glycerol 3-phosphate (R00847, EC 2.7.1.30). Catalysed by glycerol kinase: glpK (RLO149_c015580).
  sn-Glycerol 3-phosphate <=> Glycerone phosphate. sn-Glycerol 3-phosphate + FAD <=> Glycerone phosphate + FADH2 (R00848, EC 1.1.5.3). Catalysed by glycerol-3-phosphate dehydrogenase: glpD2 (RLO149_c015570).
  sn-Glycerol 3-phosphate <=> 1-Acyl-sn-glycerol 3-phosphate. Acyl phosphate + sn-Glycerol 3-phosphate <=> 1-Acyl-sn-glycerol 3-phosphate + Orthophosphate (R12241, EC 2.3.1.275). Catalysed by acyl phosphate:glycerol-3-phosphate acyltransferase: RLO149_c027870.
  N-Acetyl-D-glucosamine 6-phosphate <=> D-Glucosamine 6-phosphate. N-Acetyl-D-glucosamine 6-phosphate + H2O <=> D-Glucosamine 6-phosphate + Acetate (R02059, EC 3.5.1.25). Catalysed by N-acetylglucosamine-6-phosphate deacetylase: nagA (RLO149_c029930).
  Lactosylceramide <=> Globotriaosylceramide. H2O + Globotriaosylceramide <=> D-Galactose + Lactosylceramide (R05961, EC 3.2.1.22). Catalysed by alpha-galactosidase: rafA.
  4-Deoxy-L-threo-hex-4-enopyranuronate <=> 5-Dehydro-4-deoxy-D-glucuronate (R13196, EC 4.2.99.25). Catalysed by unsaturated pyranuronate lyase: RLO149_c004430.
  CDP-diacylglycerol <=> Phosphatidylglycerophosphate. CDP-diacylglycerol + sn-Glycerol 3-phosphate <=> CMP + Phosphatidylglycerophosphate (R01801, EC 2.7.8.5). Catalysed by CDP-diacylglycerol---glycerol-3-phosphate 3-phosphatidyltransferase: pgsA (RLO149_c003850).
  Phosphatidylglycerophosphate <=> Phosphatidylglycerol. Phosphatidylglycerophosphate + H2O <=> Phosphatidylglycerol + Orthophosphate (R02029, EC 3.1.3.27). Catalysed by phosphatidylglycerophosphatase A: pgpA (RLO149_c017880).
  CDP-diacylglycerol + Phosphatidylglycerol <=> Cardiolipin. Phosphatidylglycerol + CDP-diacylglycerol <=> Cardiolipin + CMP (R02030, EC 2.7.8.41). Catalysed by cardiolipin synthase (CMP-forming): pgsA.
  Cardiolipin <=> Phosphatidylglycerol. 2 Phosphatidylglycerol <=> Cardiolipin + Glycerol (R07390, EC 2.7.8.-). Catalysed by cardiolipin synthase A/B: cls (RLO149_c006130).
  Cardiolipin <=> Phosphatidylglycerol. Phosphatidylglycerol + Phosphatidylethanolamine <=> Cardiolipin + Ethanolamine (R11062, EC 2.7.8.-). Catalysed by cardiolipin synthase C: RLO149_c011130.
  D-Glucose 6-phosphate <=> D-Glucose. ATP + D-Glucose <=> ADP + D-Glucose 6-phosphate (R00299, EC 2.7.1.2). Catalysed by glucokinase: glk.
  D-Glucose 6-phosphate <=> D-Fructose 6-phosphate (R00771, EC 5.3.1.9). Catalysed by glucose-6-phosphate isomerase: pgi.
  D-Ornithine <=> 5-Amino-2-oxopentanoic acid. D-Ornithine + 2-Oxo acid <=> 5-Amino-2-oxopentanoic acid + D-Amino acid (R02459, EC 2.6.1.21). Catalysed by D-alanine transaminase: dat.
  Glutathione <=> Cys-Gly. Glutathione + H2O <=> Cys-Gly + L-Glutamate (R00494, EC 3.4.19.13). Catalysed by gamma-glutamyltranspeptidase / glutathione hydrolase: ggt1 (RLO149_c013130), ggt2 (RLO149_c027940), RLO149_c039180.
  Cys-Gly <=> Glycine + L-Cysteine. Cys-Gly + H2O <=> L-Cysteine + Glycine (R00899, EC 3.4.11.1, 3.4.11.2). Catalysed by leucyl aminopeptidase: pepA (RLO149_c023470), RLO149_c042720; aminopeptidase N: pepN (RLO149_c025440).
  Glutathione <=> (5-L-Glutamyl)-L-amino acid. Glutathione + L-Amino acid <=> Cys-Gly + (5-L-Glutamyl)-L-amino acid (R01262, EC 2.3.2.2). Catalysed by gamma-glutamyltranspeptidase / glutathione hydrolase: ggt1, ggt2, RLO149_c039180.
  Glutathione <=> R-S-Glutathione. RX + Glutathione <=> Halide + R-S-Glutathione (R03522, EC 2.5.1.18). Catalysed by glutathione S-transferase: RLO149_c001290, RLO149_c004670, RLO149_c006670, RLO149_c010140, RLO149_c025130, RLO149_c035850, RLO149_c038440, RLO149_c039420, RLO149_c039470, RLO149_c043130.
  R-S-Glutathione <=> R-S-Cysteinylglycine. R-S-Glutathione + H2O <=> R-S-Cysteinylglycine + L-Glutamate (R03916, EC 2.3.2.2). Catalysed by gamma-glutamyltranspeptidase / glutathione hydrolase: ggt1, ggt2, RLO149_c039180.
  R-S-Cysteinylglycine <=> S-Substituted L-cysteine. R-S-Cysteinylglycine + H2O <=> S-Substituted L-cysteine + Glycine (R04951, EC 3.4.11.1, 3.4.11.2). Catalysed by leucyl aminopeptidase: pepA, RLO149_c042720; aminopeptidase N: pepN.
  Glutathione disulfide <=> Glutathione. 2 Glutathione + NADP+ <=> Glutathione disulfide + NADPH + H+ (R00115, EC 1.8.1.7). Catalysed by glutathione reductase (NADPH): gor1 (RLO149_c001260), gor2 (RLO149_c010160).
  Glutathione <=> 5-Oxoproline + Cys-Gly. Glutathione <=> Cys-Gly + 5-Oxoproline (R11861, EC 4.3.2.7). Catalysed by glutathione-specific gamma-glutamylcyclotransferase: chaC (RLO149_c027430).
  Glutathione disulfide <=> Glutathione. Hydrogen peroxide + 2 Glutathione <=> Glutathione disulfide + 2 H2O (R00274, EC 1.11.1.9). Catalysed by glutathione peroxidase: RLO149_c000620.
  Glutathione disulfide <=> Glutathione. 2 Glutathione + ROOH <=> Glutathione disulfide + H2O + ROH (R12578, EC 1.11.1.27). Catalysed by glutaredoxin/glutathione-dependent peroxiredoxin: RLO149_c001590.
  L-Fuculose 1-phosphate <=> Glycerone phosphate. L-Fuculose 1-phosphate <=> Glycerone phosphate + (S)-Lactaldehyde (R02262, EC 4.1.2.17). Catalysed by L-fuculose-phosphate aldolase: fucA.
  L-Fucose <=> L-Fucono-1,5-lactone. L-Fucose + NAD+ <=> L-Fucono-1,5-lactone + NADH + H+ (R08926, EC 1.1.1.122). Catalysed by D-threo-aldose 1-dehydrogenase: RLO149_c006820, pld.
  L-Fucono-1,5-lactone <=> L-Fuconate. L-Fucono-1,5-lactone + H2O <=> L-Fuconate (R10689, EC 3.1.1.120). Catalysed by L-fucono-1,5-lactonase: RLO149_c006810.
  (R)-2,3-Dihydroxypropane-1-sulfonate <=> (2R)-3-Sulfolactate. (R)-2,3-Dihydroxypropane-1-sulfonate + 2 NAD+ + H2O <=> (2R)-3-Sulfolactate + 2 NADH + 2 H+ (R09545, EC 1.1.1.308). Catalysed by sulfopropanediol 3-dehydrogenase: hisD2 (RLO149_c004880), hisD3 (RLO149_c006370).
  Peptide <=> L-Proline. Peptide + H2O <=> L-Proline + Peptide (R00135, EC 3.4.11.5). Catalysed by proline iminopeptidase: pip (RLO149_c042060).
  4-Hydroxy-2-oxoglutarate <=> Glyoxylate. 4-Hydroxy-2-oxoglutarate <=> Pyruvate + Glyoxylate (R00470, EC 4.1.3.42). Catalysed by 2-dehydro-3-deoxyphosphogluconate aldolase / (4S)-4-hydroxy-2-oxoglutarate aldolase: kdgA.
  Formamide <=> Ammonia. Formamide + H2O <=> Formate + Ammonia (R00524, EC 3.5.1.49). Catalysed by formamidase: fmdA (RLO149_c009550), amiF (RLO149_c040080).
  L-Asparagine <=> L-Aspartate. ATP + L-Aspartate + L-Glutamine + H2O <=> AMP + Diphosphate + L-Asparagine + L-Glutamate (R00578, EC 6.3.5.4). Catalysed by asparagine synthase (glutamine-hydrolysing): RLO149_c005980.
  ITP <=> IMP. ITP + H2O <=> IMP + Diphosphate (R00720, EC 3.6.1.66). Catalysed by XTP/dITP diphosphohydrolase: rdgB; nucleoside triphosphate diphosphatase: mazG.
  ITP <=> IDP. ATP + IDP <=> ADP + ITP (R00722, EC 2.7.4.6). Catalysed by nucleoside-diphosphate kinase: ndk.
  Ethanol <=> Acetaldehyde. Ethanol + NAD+ <=> Acetaldehyde + NADH + H+ (R00754, EC 1.1.1.1). Catalysed by S-(hydroxymethyl)glutathione dehydrogenase / alcohol dehydrogenase: RLO149_c004970, flhA1, flhA2.
  Mannitol <=> D-Fructose. Mannitol + NAD+ <=> D-Fructose + NADH + H+ (R00868, EC 1.1.1.67). Catalysed by mannitol 2-dehydrogenase: mtlK (RLO149_c026740).
  Dolichyl phosphate D-mannose <=> GDP-mannose + Dolichyl phosphate. GDP-mannose + Dolichyl phosphate <=> GDP + Dolichyl phosphate D-mannose (R01009, EC 2.4.1.83). Catalysed by dolichol-phosphate mannosyltransferase: RLO149_c044310.
  D-Ribose <=> D-Ribose 5-phosphate. ATP + D-Ribose <=> ADP + D-Ribose 5-phosphate (R01051, EC 2.7.1.15). Catalysed by ribokinase: RLO149_c006800, RLO149_c006970, RLO149_c041800.
  ADP-ribose <=> D-Ribose 5-phosphate. ADP-ribose + H2O <=> AMP + D-Ribose 5-phosphate (R01054, EC 3.6.1.13, 3.6.1.-). Catalysed by ADP-ribose diphosphatase: RLO149_c022270, RLO149_c040710.

Name of this pathway: Metabolic pathways - Roseobacter litoralis
KEGG pathway rli01100
